Bacteroides_thetaiotaomicron_VPI_5482&Escherichia_coli_str_K_12_substr_MG1655 (Aruldoss-Immanuel/Community_model): Aminosugar metabolism
Organism: Bacteroides thetaiotaomicron
34 reactions and 55 genes.

- N-acetyl-D-galactosamine + ATP → N-Acetyl-D-galactosamine 6-phosphate + ADP + proton in the c org1. N-acetylgalactosamine kinase (6-phosphate), no gene assigned.
- N-Acetyl-D-galactosamine 6-phosphate + Water → acetate + D-galactosamine-6-phosphate in the c org1. N-acetylgalactosamine-6-phosphate amidohydrolase, no gene assigned.
- D-galactosamine-6-phosphate + Water → Ammonium + D-Tagatose 6-phosphate in the c org1. Galactosamine-6-phosphate deaminase, no gene assigned.
- N,N-diacetylchitobiose + Water ⇌ 2 N-acetyl-D-glucosamine in the c org1. Hexosaminidase, encoded by 6666666.58896.peg.2631_org1 or 6666666.58896.peg.4683_org1 or 6666666.58896.peg.1105_org1 or 6666666.58896.peg.532_org1 or 6666666.58896.peg.1735_org1 or 6666666.58896.peg.2610_org1 or 6666666.58896.peg.482_org1 or 6666666.58896.peg.3396_org1 or 6666666.58896.peg.4121_org1 or 6666666.58896.peg.3841_org1 or 6666666.58896.peg.4985_org1 or 6666666.58896.peg.4625_org1 or 6666666.58896.peg.1729_org1 or 6666666.58896.peg.478_org1 or 6666666.58896.peg.481_org1.
- N-acetyl-D-glucosamine ⇌ N-acetyl-D-mannosamine in the c org1. N-Acetylglucosamine 2-Epimerase, encoded by 226186.12.peg.436_org1 or 226186.12.peg.453_org1 or 226186.12.peg.3664_org1.
- N-acetyl-D-mannosamine + Water + Phosphoenolpyruvate → N-acetylneuraminate + hydrogenphosphate in the c org1. N-acetylneuraminate synthase, encoded by 6666666.58896.peg.1825_org1.
- Water + UDP-N-acetyl-alpha-D-glucosamine(2-) ⇌ N-acetyl-D-mannosamine + proton + UDP in the c org1. UDP-N-acetyl-D-glucosamine 2-epimerase (Hydrolysis), encoded by 6666666.58896.peg.405_org1 or 6666666.58896.peg.3142_org1 or 6666666.58896.peg.630_org1 or 6666666.58896.peg.1280_org1 or 6666666.58896.peg.1279_org1.
- N-acetyl-D-glucosamine + ATP → N-acetyl-D-glucosamine 6-phosphate(2-) + ADP + proton in the c org1. N-Acetylglucosamine Kinase, encoded by 226186.12.peg.2545_org1 or 226186.12.peg.4734_org1.
- N-acetyl-D-glucosamine 6-phosphate(2-) + Water → acetate + D-Glucosamine 6-phosphate in the c org1. N-Acetylglucosamine-6-Phosphate Deacetylase, encoded by 226186.12.peg.689_org1 or 226186.12.peg.690_org1 or 226186.12.peg.3647_org1.
- D-Glucosamine 6-phosphate + Water → D-Fructose 6-phosphate + Ammonium in the c org1. Glucosamine-6-Phosphate Deaminase, encoded by 226186.12.peg.259_org1 or 226186.12.peg.3646_org1 or 226186.12.peg.4194_org1.
- D-Fructose 6-phosphate + L-glutamine → D-Glucosamine 6-phosphate + L-glutamate(1-) in the c org1. Glutamine-Fructose-6-Phosphate Transaminase, encoded by 6666666.58896.peg.582_org1.
- ATP + D-Glucosamine → ADP + D-Glucosamine 6-phosphate + proton in the c org1. Hexokinase (D-Glucosamine:ATP), no gene assigned.
- N-Acetyl-D-glucosamine 1-phosphate + proton + UTP → Diphosphate + UDP-N-acetyl-alpha-D-glucosamine(2-) in the c org1. UDP-N-Acetylglucosamine Diphosphorylase, encoded by 6666666.58896.peg.547_org1.
- UDP-N-acetyl-alpha-D-glucosamine(2-) ⇌ UDP-N-acetyl-D-mannosamine in the c org1. UDP-N-acetylglucosamine 2-epimerase, encoded by 6666666.58896.peg.405_org1 or 6666666.58896.peg.3142_org1 or 6666666.58896.peg.630_org1 or 6666666.58896.peg.1280_org1 or 6666666.58896.peg.1279_org1.
- UDP-N-acetyl-alpha-D-glucosamine(2-) ⇌ UDP-N-acetyl-D-galactosamine(2-) in the c org1. UDP-N-Acetylglucosamine 4-Epimerase, encoded by 6666666.58896.peg.3083_org1 or 6666666.58896.peg.655_org1.
- (R)-3-Hydroxytetradecanoyl-[acyl-carrier protein] + UDP-N-acetyl-alpha-D-glucosamine(2-) ⇌ acyl carrier protein + UDP-3-O-(3-hydroxytetradecanoyl)-N-acetylglucosamine in the c org1. UDP-N-acetylglucosamine acyltransferase, encoded by 6666666.58896.peg.4485_org1 or 6666666.58896.peg.3566_org1.
- Phosphoenolpyruvate + UDP-N-acetyl-alpha-D-glucosamine(2-) ⇌ hydrogenphosphate + UDP-N-acetyl-3-O-(1-carboxyvinyl)-D-glucosamine in the c org1. UDP-N-acetylglucosamine 1-carboxyvinyltransferase (EC 2.5.1.7), encoded by 6666666.58896.peg.2149_org1.
- N-acetyl-D-galactosamine + ATP → N-Acetyl-D-galactosamine 6-phosphate + ADP + proton in the c org2. N-acetylgalactosamine kinase (6-phosphate), no gene assigned.
- N-Acetyl-D-galactosamine 6-phosphate + Water → acetate + D-galactosamine-6-phosphate in the c org2. N-acetylgalactosamine-6-phosphate amidohydrolase, encoded by 511145.12.peg.3229_org2.
- D-galactosamine-6-phosphate + Water → Ammonium + D-Tagatose 6-phosphate in the c org2. Galactosamine-6-phosphate deaminase, encoded by 511145.12.peg.3231_org2 or 511145.12.peg.3236_org2.
- N-acetylneuraminate → N-acetyl-D-mannosamine + pyruvate in the c org2. N-Acetylneuraminate lyase, encoded by 511145.12.peg.3321_org2.
- N-acetyl-D-mannosamine + ATP → N-acetyl-D-mannosamine 6-phosphate(2-) + ADP + proton in the c org2. N-Acetyl-D-Mannosamine Kinase, encoded by 511145.12.peg.3318_org2.
- N-acetyl-D-mannosamine 6-phosphate(2-) ⇌ N-acetyl-D-glucosamine 6-phosphate(2-) in the c org2. N-acetylmannosamine 6-phosphate epimerase, encoded by 511145.12.peg.3319_org2.
- N-acetyl-D-glucosamine 6-phosphate(2-) + Water → acetate + D-Glucosamine 6-phosphate in the c org2. N-Acetylglucosamine-6-Phosphate Deacetylase, encoded by 511145.12.peg.702_org2.
- D-Glucosamine 6-phosphate + Water → D-Fructose 6-phosphate + Ammonium in the c org2. Glucosamine-6-Phosphate Deaminase, encoded by 511145.12.peg.703_org2.
- D-Fructose 6-phosphate + L-glutamine → D-Glucosamine 6-phosphate + L-glutamate(1-) in the c org2. Glutamine-Fructose-6-Phosphate Transaminase, encoded by 511145.12.peg.3853_org2.
- Water + UDP-N-acetyl-alpha-D-glucosamine(2-) ⇌ N-acetyl-D-mannosamine + proton + UDP in the c org2. UDP-N-acetyl-D-glucosamine 2-epimerase (Hydrolysis), encoded by 511145.12.peg.3902_org2.
- N-Acetyl-D-glucosamine 1-phosphate + proton + UTP → Diphosphate + UDP-N-acetyl-alpha-D-glucosamine(2-) in the c org2. UDP-N-Acetylglucosamine Diphosphorylase, encoded by 511145.12.peg.3854_org2.
- UDP-N-acetyl-alpha-D-glucosamine(2-) ⇌ UDP-N-acetyl-D-mannosamine in the c org2. UDP-N-acetylglucosamine 2-epimerase, encoded by 511145.12.peg.3902_org2.
- Water + 2 Nicotinamide adenine dinucleotide + UDP-N-acetyl-D-mannosamine → 3 proton + 2 Nicotinamide adenine dinucleotide - reduced + UDP-N-acetyl-D-mannosaminouronate in the c org2. UDP-N-acetyl-D-mannosamine oxidoreductase, encoded by 511145.12.peg.3903_org2.
- UDP-N-acetyl-alpha-D-glucosamine(2-) ⇌ UDP-N-acetyl-D-galactosamine(2-) in the c org2. UDP-N-Acetylglucosamine 4-Epimerase, encoded by 511145.12.peg.785_org2 or 511145.12.peg.785_org2.
- (R)-3-Hydroxytetradecanoyl-[acyl-carrier protein] + UDP-N-acetyl-alpha-D-glucosamine(2-) ⇌ acyl carrier protein + UDP-3-O-(3-hydroxytetradecanoyl)-N-acetylglucosamine in the c org2. UDP-N-acetylglucosamine acyltransferase, encoded by 511145.12.peg.188_org2.
- Phosphoenolpyruvate + UDP-N-acetyl-alpha-D-glucosamine(2-) ⇌ hydrogenphosphate + UDP-N-acetyl-3-O-(1-carboxyvinyl)-D-glucosamine in the c org2. UDP-N-acetylglucosamine 1-carboxyvinyltransferase (EC 2.5.1.7), encoded by 511145.12.peg.3283_org2.
- UDP-D-galactose(2-) → UDP-D-galacto-1,4-furanose in the c org2. UDPgalactopyranose mutase, encoded by 511145.12.peg.2112_org2.

Genes: 226186.12.peg.436_org1, 226186.12.peg.453_org1, 226186.12.peg.3664_org1, 226186.12.peg.2545_org1, 226186.12.peg.4734_org1, 6666666.58896.peg.1825_org1, 226186.12.peg.689_org1, 226186.12.peg.690_org1, 226186.12.peg.3647_org1, 6666666.58896.peg.2631_org1, 6666666.58896.peg.4683_org1, 6666666.58896.peg.1105_org1, 6666666.58896.peg.532_org1, 6666666.58896.peg.1735_org1, 6666666.58896.peg.2610_org1, 6666666.58896.peg.482_org1, 6666666.58896.peg.3396_org1, 6666666.58896.peg.4121_org1, 6666666.58896.peg.3841_org1, 6666666.58896.peg.4985_org1, 6666666.58896.peg.4625_org1, 6666666.58896.peg.1729_org1, 6666666.58896.peg.478_org1, 6666666.58896.peg.481_org1, 226186.12.peg.259_org1, 226186.12.peg.3646_org1, 226186.12.peg.4194_org1, 6666666.58896.peg.582_org1, 6666666.58896.peg.405_org1, 6666666.58896.peg.3142_org1, 6666666.58896.peg.630_org1, 6666666.58896.peg.1280_org1, 6666666.58896.peg.1279_org1, 6666666.58896.peg.3083_org1, 6666666.58896.peg.655_org1, 6666666.58896.peg.4485_org1, 6666666.58896.peg.3566_org1, 6666666.58896.peg.2149_org1, 6666666.58896.peg.547_org1, 511145.12.peg.3321_org2, 511145.12.peg.702_org2, 511145.12.peg.3229_org2, 511145.12.peg.3319_org2, 511145.12.peg.3318_org2, 511145.12.peg.703_org2, 511145.12.peg.3231_org2, 511145.12.peg.3236_org2, 511145.12.peg.3853_org2, 511145.12.peg.3903_org2, 511145.12.peg.3902_org2, 511145.12.peg.785_org2, 511145.12.peg.188_org2, 511145.12.peg.3283_org2, 511145.12.peg.3854_org2, 511145.12.peg.2112_org2